AGORA2 Variovorax paradoxus 4MFCol3 1: Reactions with no subsystem
Organism: Variovorax paradoxus 4MFCol3 1
29 reactions and 33 genes.

- ADP [cytosol] + 4 H+ [periplasm] + phosphate [cytosol] -> ATP [cytosol] + H2O [cytosol] + 3 H+ [cytosol]. ATP synthase (four protons for one ATP), periplasmatic, no gene assigned.
- 2 Ferrocytochrome C + 2 H+ + 0.5 O2 -> 2 Ferricytochrome c + H2O in the cytosol. cytochrome-c oxidase (2 protons) (EC 1.9.3.1), encoded by D461_RS0117740 or (D461_RS0127595 or D461_RS0101030 or D461_RS0119495 or D461_RS0108100) or D461_RS0115265 or D461_RS0117735 or D461_RS0117745 or (D461_RS0127600 or D461_RS0101035) or D461_RS0117730 or D461_RS0115270 or D461_RS0115275 or D461_RS0115280 or (D461_RS0101035 or D461_RS0127620 or D461_RS0108095).
- 2 Ferrocytochrome C [cytosol] + 6 H+ [cytosol] + 0.5 O2 [cytosol] -> 2 Ferricytochrome c [cytosol] + H2O [cytosol] + 4 H+ [periplasm]. cytochrome-c oxidase (H+/e- = 2), periplasmatic, no gene assigned.
- 2 H+ [cytosol] + 0.5 O2 [cytosol] + Ubiquinol-8 [cytosol] -> H2O [cytosol] + 2 H+ [periplasm] + Ubiquinone-8 [cytosol]. cytochrome oxidase bd (ubiquinol-8: 2 protons), periplasmatic, no gene assigned.
- Reduced FMN + Isethionic acid + O2 -> FMN + glycolaldehyde + H2O + H+ + Sulfite in the cytosol. FMNH2-dependent monooxygenase (EC 1.14.14.5), encoded by D461_RS0112470 or D461_RS0118750.
- Reduced FMN + methanesulfonate + O2 -> formaldehyde + FMN + H2O + H+ + Sulfite in the cytosol. FMNH2-dependent monooxygenase (methanesulfonate) (EC 1.14.14.34, 1.14.14.5, 1.14.14.), encoded by D461_RS0118750 or D461_RS0112470.
- ethanesulfonate + Reduced FMN + O2 -> Acetaldehyde + FMN + H2O + H+ + Sulfite in the cytosol. FMNH2-dependent monooxygenase (ethanesulfonate), encoded by D461_RS0118750 or D461_RS0112470.
- butanesulfonate + Reduced FMN + O2 -> Butanal + FMN + H2O + H+ + Sulfite in the cytosol. FMNH2-dependent monooxygenase (butanesulfonate) (EC 1.14.14.5), encoded by D461_RS0118750 or D461_RS0112470.
- Reduced FMN + hexanesulfonate + O2 -> FMN + H2O + H+ + hexanal + Sulfite in the cytosol. FMN-dependent monooxygenase (hexanesulfonate), encoded by D461_RS0112470 or D461_RS0118750.
- Reduced FMN + O2 + sulfoacetate -> FMN + glyoxylate + H2O + H+ + Sulfite in the cytosol. FMNH2-dependent monooxygenase (sulfoacetate), encoded by D461_RS0118750 or D461_RS0112470.
- Reduced ferredoxin + NADP+ <-> Oxidized ferredoxin + H+ + NADPH in the cytosol. ferredoxin oxidoreductase (EC 1.18.1.2), encoded by D461_RS0127105.
- Hydrogen [cytosol] + 2 H+ [cytosol] + Ubiquinone-8 [cytosol] -> 2 H+ [periplasm] + Ubiquinol-8 [cytosol]. hydrogenase (ubiquinone-8: 2 protons), periplasmatic, no gene assigned.
- H+ + NADH + Ubiquinone-8 -> NAD+ + Ubiquinol-8 in the cytosol. NADH dehydrogenase (ubiquinone-8 ) (EC 1.6.5.3), encoded by D461_RS0111435 or D461_RS0110460 or D461_RS0133025.
- 4.5 H+ [cytosol] + NADH [cytosol] + Ubiquinone-8 [cytosol] -> 3.5 H+ [periplasm] + NAD+ [cytosol] + Ubiquinol-8 [cytosol]. NADH dehydrogenase (ubiquinone-8 & 3.5 protons), periplasmatic, no gene assigned.
- 2 H+ [cytosol] + Nitrate [cytosol] + Ubiquinol-8 [cytosol] -> H2O [cytosol] + 2 H+ [periplasm] + Nitrite [cytosol] + Ubiquinone-8 [cytosol]. Nitrate reductase (Ubiquinol-8), periplasmatic, no gene assigned.
- 5 H+ + 3 NADH + Nitrite -> 2 H2O + 3 NAD+ + Ammonium in the cytosol. nitrite Reductase (NADH) (EC 1.7.1.15), encoded by D461_RS0124895 and unknown gene and (D461_RS0124900 or D461_RS0115125).
- 5 H+ + 3 NADPH + Nitrite -> 2 H2O + 3 NADP+ + Ammonium in the cytosol. Nitrite reductase (NADP) (EC 1.7.1.4), encoded by D461_RS0115125 or D461_RS0124900.
- methanol + Pyrroloquinoline-quinone -> formaldehyde + Reduced pyrroloquinoline-quinone in the cytosol. Pyrroloquinoline-quinone dehydrogenase, encoded by D461_RS0108085 or D461_RS0112790.
- 2 H+ [cytosol] + Menaquinol 8 [cytosol] + 0.5 O2 [cytosol] -> H2O [cytosol] + 2 H+ [periplasm] + Menaquinone 8 [cytosol]. cytochrome oxidase bd (menaquinol-8: 2 protons), periplasmatic, no gene assigned.
- Hydrogen [cytosol] + 2 H+ [cytosol] + Menaquinone 8 [cytosol] -> 2 H+ [periplasm] + Menaquinol 8 [cytosol]. Hydrogenase (menaquinone8: 2 protons), periplasmatic, no gene assigned.
- Dimethyl sulfoxide + Menaquinol 8 -> Dimethyl sulfide + H2O + Menaquinone 8 in the cytosol. Dimethyl sulfoxide reductase (Menaquinol 8) (EC 1.8.5.3), encoded by D461_RS0118965 and D461_RS0118955 and D461_RS0118960.
- H+ + Menaquinone 8 + NADH -> Menaquinol 8 + NAD+ in the cytosol. NADH dehydrogenase (menaquinone-8 & 0 protons) (EC 1.6.5.3), encoded by D461_RS0133025 or D461_RS0111435 or D461_RS0110460.
- 2 H+ [cytosol] + Menaquinol 8 [cytosol] + Nitrate [cytosol] -> H2O [cytosol] + 2 H+ [periplasm] + Menaquinone 8 [cytosol] + Nitrite [cytosol]. Nitrate reductase (Menaquinol-8), periplasmatic, no gene assigned.
- 0.0079397 10-Formyltetrahydrofolate + 0.0079397 2-Demethylmenaquinone 8 + 0.0079397 5-Methyltetrahydrofolate + 0.0079397 acyl carrier protein + 0.0018061 Peptidoglycan polymer (n subunits) + 0.0079397 Adenosylcobalamin + 0.26756 L-alanine + 0.0079397 S-Adenosyl-L-methionine + 0.1934 L-arginine + 0.14833 L-asparagine + 0.14833 L-aspartate + 41.2914 ATP + 0.0079397 calcium(2+) + 0.0079397 Chloride + 0.0085871 cardiolipin (tetraoctadecanoyl, n-C18:0) + 0.0085871 cardiolipin (14-methyl-hexadecanoyl, anteiso-C17) + 0.0085871 cardiolipin (15-methyl-hexadecanoyl, iso-C17) + 0.0079397 CoA + 0.0079397 Co2+ + 0.025039 core oligosaccharide lipid A + 0.026124 CTP + 0.0079397 Cu2+ + 0.056954 L-cysteine + 0.0087323 dATP + 0.018136 dCTP + 0.018136 dGTP + DNA replication + 0.02504 dTDP-L-rhamnose + 0.0087323 dTTP + 0.0079397 FAD + 0.0079397 Fe2+ + 0.0079397 Fe3+ + 0.261 L-glutamine + 0.261 L-glutamate + 0.40933 Glycine + 0.0079397 Reduced glutathione + 0.042403 GTP + 41.257 H+ + 0.081948 L-histidine + 0.27043 L-isoleucine + 0.0079397 potassium + 0.02504 KDO(2)-lipid IV(A) with laurate + 0.34746 L-leucine + 0.3237 L-lysine + 0.1135 L-methionine + 0.0079397 magnesium + 0.0079397 Mn2+ + 0.0079397 Menaquinone 8 + 0.0079397 NAD+ + 0.0079397 NADP+ + 0.0085871 phosphatidylethanolamine (dioctadecanoyl, n-C18:0) + 0.0085871 Phosphatidylethanolamine (14-methyl-hexadecanoyl, anteiso-C17) + 0.0085871 Phosphatidylethanolamine (15-methyl-hexadecanoyl, iso-C17) + 0.0085871 Phosphatidylglycerol (dioctadecanoyl, n-C18:0) + 0.0085871 Phosphatidylglycerol (14-methyl-hexadecanoyl, anteiso-C17) + 0.0085871 Phosphatidylglycerol (15-methyl-hexadecanoyl, iso-C17) + 0.17619 L-phenylalanine + 0.0079397 Protoheme + 0.16103 L-proline + Protein biosynthesis + 0.0079397 Putrescine + 0.0079397 Pyridoxal 5-phosphate + 0.0079397 Ubiquinone-8 + 0.0079397 Riboflavin + RNA transcription + 0.21675 L-serine + 0.0079397 Siroheme + 0.0079397 sulfate + 0.0079397 Spermidine + 0.0079397 5,6,7,8-Tetrahydrofolate + 0.0079397 Thiamine diphosphate + 0.18684 L-threonine + 0.054496 L-tryptophan + 0.11104 L-tyrosine + 0.0018061 Undecaprenyl diphosphate + 0.028225 UTP + 0.30772 L-valine + 0.0079397 Zinc -> 0.0072242 Peptidoglycan polymer (n-1 subunits) + 41.257 ADP + 0.0079397 apoprotein + Produced biomass + 0.0079397 Cobinamide + 0.0079397 5,6-Dimethylbenzimidazole + 45.354 H2O + 41.2491 phosphate + 0.18488 Diphosphate in the cytosol. bio1, no gene assigned.
- H+ + Menaquinol 8 + Trimethylamine N-oxide -> H2O + Menaquinone 8 + trimethylamine in the cytosol. Trimethylamine N-oxide reductase (menaquinol 8) (EC 1.6.6.9), encoded by D461_RS0118955 and D461_RS0118960 and D461_RS0118965.
- 2-Demethylmenaquinol 8 + Dimethyl sulfoxide -> 2-Demethylmenaquinone 8 + Dimethyl sulfide + H2O in the cytosol. Dimethyl sulfoxide reductase (Demethylmenaquinol 8) (EC 1.8.5.3), encoded by D461_RS0118960 and D461_RS0118955 and D461_RS0118965.
- 2-Demethylmenaquinone 8 + Hydrogen -> 2-Demethylmenaquinol 8 in the cytosol. Hydrogenase (Demethylmenaquinone-8: 2 protons) (EC 1.12.99.6), encoded by D461_RS0110920 and (D461_RS0110915 or D461_RS0111015).
- 2-Demethylmenaquinol 8 + H+ + Trimethylamine N-oxide -> 2-Demethylmenaquinone 8 + H2O + trimethylamine in the cytosol. Trimethylamine N-oxide reductase (demethylmenaquinol 8) (EC 1.6.6.9), encoded by D461_RS0118955 and D461_RS0118960 and D461_RS0118965.
- 2-Demethylmenaquinone 8 + H+ + NADH -> 2-Demethylmenaquinol 8 + NAD+ in the cytosol. NADH dehydrogenase (demethylmenaquinone-8 & 0 protons) (EC 1.6.5.3), encoded by D461_RS0111435 or D461_RS0110460 or D461_RS0133025.

Genes: D461_RS0117740, D461_RS0127595, D461_RS0101030, D461_RS0119495, D461_RS0108100, D461_RS0115265, D461_RS0117735, D461_RS0117745, D461_RS0127600, D461_RS0101035, D461_RS0117730, D461_RS0115270, D461_RS0115275, D461_RS0115280, D461_RS0127620, D461_RS0108095, D461_RS0118965, D461_RS0118955, D461_RS0118960, D461_RS0112470, D461_RS0118750, D461_RS0127105, D461_RS0110920, D461_RS0110915, D461_RS0111015, D461_RS0133025, D461_RS0111435, D461_RS0110460, D461_RS0124895, D461_RS0124900, D461_RS0115125, D461_RS0108085, D461_RS0112790